Glycerophospholipid metabolism in Xylella fastidiosa 9a5c
Subsystem of Xylella fastidiosa 9a5c (ModelSEED/ProjectNotebooks), a genome-scale metabolic model of Xylella fastidiosa 9a5c. It holds 3 reactions and 2 genes.
The model file names no subsystems; reactions are grouped by the subsystem or pathway that their identifiers have in BiGG, VMH, KEGG or MetaCyc, so a group may be only a fragment of its pathway.

reaction | equation | compartment | EC | gene rule | PMID
rxn00612: sn-Glycerol-3-phosphate:NADP+ 2-oxidoreductase | Glycerol-3-phosphate + NADP ⇌ Glycerone-phosphate + H+ + NADPH | cytosol | 1.1.1.94 | peg_1797 | -
rxn00611: sn-Glycerol-3-phosphate:NAD+ 2-oxidoreductase | NAD + Glycerol-3-phosphate ⇌ Glycerone-phosphate + H+ + NADH | cytosol | 1.1.1.8, 1.1.1.94 | peg_1797 | -
rxn00616: sn-Glycerol-3-phosphate:(acceptor) 2-oxidoreductase | Glycerol-3-phosphate + FAD ⇌ Glycerone-phosphate + FADH2 | cytosol | 1.1.5.3, 1.1.99.5 | peg_2252 | -

Genes: peg_1797, peg_2252